formaldehyde assimilation III (dihydroxyacetone cycle) in Limosilactobacillus vaginalis DSM 5837 = ATCC 49540
Subsystem of Generated by homology with MetaCyc database (JunGeng/Microbiota-D3), a genome-scale metabolic model of Limosilactobacillus vaginalis DSM 5837 = ATCC 49540. It holds 5 reactions and 6 genes.

- D-glyceraldehyde 3-phosphate + NAD+ + phosphate ⇌ 3-phospho-D-glyceroyl-phosphate + NADH + H+ in the system. glyceraldehyde-3-phosphate dehydrogenase;NAD-dependent glyceraldehyde-3-phosphate dehydrogenase;NAD+-dependent glyceraldehyde-3-phosphate dehydrogenase;glyceraldehyde 3-phosphate dehydrogenase (EC 1.2.1.12), encoded by gap.
- ATP + 3-phospho-D-glycerate ⇌ ADP + 3-phospho-D-glyceroyl-phosphate in the system. phosphoglycerate kinase;3-phosphoglycerate kinase (EC 2.7.2.3), encoded by N4627_RS01910.
- ribose-5-phosphate ⇌ D-ribulose 5-phosphate in the system. ribose-5-phosphate isomerase;ribose-5-phosphate isomerase A;ribose 5-phosphate isomerase (EC 5.3.1.6), encoded by rpiA.
- D-ribulose 5-phosphate ⇌ D-xylulose 5-phosphate in the system. ribulose-phosphate 3-epimerase;ribulose phosphate 3-epimerase;pentose-5-phosphate 3-epimerase (EC 5.1.3.1), encoded by rpe.
- D-glyceraldehyde 3-phosphate ⇌ glycerone phosphate in the system. triose phosphate isomerase;D-glyceraldehyde-3-phosphate aldose-ketose-isomerase;triosephosphate isomerase;triose-phosphate isomerase (EC 5.3.1.1), encoded by tpiA or WP_040531596.1.